One subsystem of AGORA2 Pseudomonas putida H8234, a genome-scale metabolic model of Pseudomonas putida H8234, version 2.01: 10 reactions and 14 genes.
Reactions are grouped by the subsystem they have in other AGORA2 strains.

1. N-Acetylglucosamine 2-Epimerase, EC 5.1.3.8
   N-acetyl-D-glucosamine ⇌ N-acetyl-D-mannosamine  (cytoplasm)
   Genes: L483_RS04890

2. N-acetylneuraminate synthase, EC 2.5.1.56, 4.1.3.19
   N-acetyl-D-mannosamine + H2O + Phosphoenolpyruvate → N-acetylneuraminate + phosphate  (cytoplasm)
   Genes: L483_RS23700

3. UDP-N-acetyl-D-glucosamine 2-epimerase (Hydrolysis), EC 3.2.1.183, 5.1.3.14, 5.1.3.7
   H2O + UDP-N-acetyl-alpha-D-glucosamine(2-) ⇌ N-acetyl-D-mannosamine + H+ + UDP  (cytoplasm)
   Genes: L483_RS06540

4. CDPglucose 4,6-hydro-lyase, EC 4.2.1.45
   CDPglucose → CDP-4-dehydro-6-deoxy-D-glucose + H2O  (cytoplasm)
   Genes: L483_RS23710

5. Glutamine-Fructose-6-Phosphate Transaminase, EC 2.6.1.16
   D-Fructose 6-phosphate + L-glutamine → D-Glucosamine 6-phosphate + L-glutamate  (cytoplasm)
   Genes: 1331671.3.6263.peg

6. UDP-N-Acetylglucosamine Diphosphorylase, EC 2.7.7.23
   N-Acetyl-D-glucosamine 1-phosphate + H+ + UTP → Diphosphate + UDP-N-acetyl-alpha-D-glucosamine(2-)  (cytoplasm)
   Genes: 1331671.3.581_5_4.peg or 1331671.3.6265_5_4.peg

7. UDP-N-acetylglucosamine 2-epimerase, EC 5.1.3.14
   UDP-N-acetyl-alpha-D-glucosamine(2-) ⇌ UDP-N-acetyl-D-mannosamine  (cytoplasm)
   Genes: L483_RS06540

8. UDP-N-Acetylglucosamine 4-Epimerase, EC 5.1.3.7
   UDP-N-acetyl-alpha-D-glucosamine(2-) ⇌ UDP-N-acetyl-D-galactosamine(2-)  (cytoplasm)
   Genes: L483_RS21360 or L483_RS06515 or L483_RS02615 or L483_RS19135 or L483_RS17460

9. UDP-N-acetylglucosamine acyltransferase, EC 2.3.1.129
   (R)-3-Hydroxytetradecanoyl-[acyl-carrier protein] + UDP-N-acetyl-alpha-D-glucosamine(2-) ⇌ acyl carrier protein + UDP-3-O-(3-hydroxytetradecanoyl)-N-acetylglucosamine  (cytoplasm)
   Genes: L483_RS05565

10. UDP-N-acetylglucosamine 1-carboxyvinyltransferase (EC 2.5.1.7)
   Phosphoenolpyruvate + UDP-N-acetyl-alpha-D-glucosamine(2-) ⇌ phosphate + UDP-N-acetyl-3-O-(1-carboxyvinyl)-D-glucosamine  (cytoplasm)
   Genes: L483_RS04665

Subsystem: Aminosugar metabolism